AGORA2 Streptococcus agalactiae ILRI005: Heme synthesis
Organism: Streptococcus agalactiae ILRI005
7 reactions and 1 gene.

1. Ferrochelatase, Cytosol (FCLTc)
   Fe2+ + Protoporphyrin → 2 H+ + Protoheme  (cytosol)
   MetaNetX MNXR70157

2. glutamate-1-semialdehyde aminotransferase (G1SAT), EC 5.4.3.8
   L-Glutamate 1-semialdehyde ⇌ 5-Amino-4-oxopentanoate  (cytosol)
   MetaNetX MNXR2422

3. Porphobilinogen Synthase (PPBNGS), EC 4.2.1.24
   2 5-Amino-4-oxopentanoate → 2 H2O + H+ + Porphobilinogen  (cytosol)
   Rhea 24067; KEGG R00036; MetaNetX MNXR103095

4. Hydroxymethylbilane Synthase (HMBS), EC 2.5.1.61, 4.3.1.8
   H2O + 4 Porphobilinogen → Hydroxymethylbilane + 4 Ammonium  (cytosol)
   Rhea 13188; KEGG R00084; MetaNetX MNXR100658

5. Uroporphyrinogen-Iii Synthase (UPP3S), EC 4.2.1.75
   Hydroxymethylbilane → H2O + Uroporphyrinogen III  (cytosol)
   KEGG R03165; MetaNetX MNXR105139

6. Uroporphyrinogen Decarboxylase (Uroporphyrinogen Iii) (UPPDC1), EC 4.1.1.37
   4 H+ + Uroporphyrinogen III → 4 CO2 + Coproporphyrinogen III  (cytosol)
   KEGG R03197; MetaNetX MNXR105140

7. Coproporphyrinogen Oxidase (O2 Required) (CPPPGO), EC 1.3.3.3
   Coproporphyrinogen III + 2 H+ + O2 → 2 CO2 + 2 H2O + Protoporphyrinogen IX  (cytosol)
   Genes: MSA_RS05050
   Rhea 18260; KEGG R03220; MetaNetX MNXR96880